A KEGG organism pathway
Organism: Achromobacter sp. E1 (Prokaryotes > Bacteria > Betaproteobacteria > Achromobacter)
The steps and any description are KEGG's general ones. This genome's genes are matched to them by orthology.
Only part of this genome's gene assignments is listed here.

[Genes]
  ligA (V6V88_06040): DNA ligase (NAD+) [K01972; EC 6.5.1.2]
  polA (V6V88_07465): DNA polymerase I [K02335; EC 2.7.7.7]
  V6V88_18185: ATP-dependent helicase [K03657; EC 5.6.2.4]
  uvrB (V6V88_16100): excinuclease ABC subunit B [K03702]
  uvrC (V6V88_17765): excinuclease ABC subunit C [K03703]
  mfd (V6V88_05975): transcription-repair coupling factor (superfamily II helicase) [K03723; EC 5.6.2.4]

The pathway described above: Nucleotide excision repair - Achromobacter sp. E1
KEGG pathway achm03420
Class: Genetic Information Processing > Replication and repair
